A KEGG organism pathway
Organism: Rickettsia rickettsii Brazil (Prokaryotes > Bacteria > Alphaproteobacteria > Rickettsia)
Derived from the reference map by orthology, which does not show that the pathway is active here.

## Reactions
* L-Aspartate => 4-Phospho-L-aspartate. ATP + L-Aspartate <=> ADP + 4-Phospho-L-aspartate (R00480, EC 2.7.2.4). Catalysed by aspartate kinase: RPN_00595.
* Pyruvate + L-Aspartate 4-semialdehyde => (2S,4S)-4-Hydroxy-2,3,4,5-tetrahydrodipicolinate. L-Aspartate 4-semialdehyde + Pyruvate <=> (2S,4S)-4-Hydroxy-2,3,4,5-tetrahydrodipicolinate + H2O (R10147, EC 4.3.3.7). Catalysed by 4-hydroxy-tetrahydrodipicolinate synthase: RPN_03575.
* (2S,4S)-4-Hydroxy-2,3,4,5-tetrahydrodipicolinate => 2,3,4,5-Tetrahydrodipicolinate. 2,3,4,5-Tetrahydrodipicolinate + NAD+ + H2O <=> (2S,4S)-4-Hydroxy-2,3,4,5-tetrahydrodipicolinate + NADH + H+ (R04198, EC 1.17.1.8). Catalysed by 4-hydroxy-tetrahydrodipicolinate reductase: RPN_05825.
* (2S,4S)-4-Hydroxy-2,3,4,5-tetrahydrodipicolinate => 2,3,4,5-Tetrahydrodipicolinate. 2,3,4,5-Tetrahydrodipicolinate + NADP+ + H2O <=> (2S,4S)-4-Hydroxy-2,3,4,5-tetrahydrodipicolinate + NADPH + H+ (R04199, EC 1.17.1.8). Catalysed by 4-hydroxy-tetrahydrodipicolinate reductase: RPN_05825.

## Other genes on the map
* RPN_04490: aspartate-semialdehyde dehydrogenase [K00133; EC 1.2.1.11]

Name of this pathway: Monobactam biosynthesis - Rickettsia rickettsii Brazil
KEGG pathway rrb00261
Class: Metabolism > Biosynthesis of other secondary metabolites
